AGORA 1.03 Hafnia alvei BIDMC 31: Benzoate degradation
Organism: Hafnia alvei BIDMC 31
11 reactions and 17 genes.

- Muconolactone <-> 5-Oxo-4,5-dihydrofuran-2-acetate in the cytosol. 2-Oxo-2,5-dihydrofuran-5-acetate delta3-delat2-isomerase, encoded by g.209992.CDS.1411.
- 5-Oxo-4,5-dihydrofuran-2-acetate + H2O -> 3-Oxoadipate + H+ in the cytosol. 3-oxoadipate enol-lactone hydrolase (EC 3.1.1.24), encoded by g.209992.CDS.1575.
- 2-Hydroxymuconate <-> 4-Oxalocrotonate in the cytosol. 4-oxalocrotonate tautomerase, encoded by g.209992.CDS.2230 or g.209992.CDS.4762.
- Protocatechuate + O2 <-> 3-Carboxy-cis,cis-muconate + 2 H+ in the cytosol. protocatechuate 3,4-dioxygenase, encoded by g.209992.CDS.2492 or g.209992.CDS.2910.
- 2-Carboxy-2,5-dihydro-5-oxofuran-2-acetate <-> 3-Carboxy-cis,cis-muconate + H+ in the cytosol. 2-Carboxy-2,5-dihydro-5-oxofuran-2-acetate lyase (decyclizing), encoded by g.209992.CDS.1296.
- benzoate + H+ + NADH + O2 -> cis-1,2-dihydroxycyclohexa-3,5-diene-1-carboxylate + NAD+ in the cytosol. benzoate 1,2-dioxygenase (EC 1.14.12.10), encoded by g.209992.CDS.1546 or g.209992.CDS.1398.
- cis-1,2-dihydroxycyclohexa-3,5-diene-1-carboxylate + NAD+ -> Catechol + CO2 + H+ + NADH in the cytosol. 1,2-dihydrodihydroxybenzoate dehydrogenase (EC 1.3.1.25), encoded by g.209992.CDS.1190.
- Catechol + O2 -> cis,cis-Muconate + H+ in the cytosol. catechol 1,2-dioxygenase (EC 1.13.11.1), encoded by g.209992.CDS.1315 or g.209992.CDS.1315.
- cis,cis-Muconate + H+ <-> mucolactone in the cytosol. muconate cycloisomerase (EC 5.5.1.1), encoded by g.209992.CDS.1283 or g.209992.CDS.4727.
- benzoate + H+ + NADPH + O2 -> cis-1,2-dihydroxycyclohexa-3,5-diene-1-carboxylate + NADP+ in the cytosol. Benzoate 1,2-dioxygenase, NADP, encoded by g.209992.CDS.1546 or g.209992.CDS.1398.
- 2-Carboxy-2,5-dihydro-5-oxofuran-2-acetate + H+ -> 5-Oxo-4,5-dihydrofuran-2-acetate + CO2 in the cytosol. 4-carboxymuconolactone decarboxylase (EC 4.1.1.44), encoded by g.209992.CDS.4885 or g.209992.CDS.1452 or g.209992.CDS.3901 or g.209992.CDS.1001.